One subsystem of P2_G7 (Mvgnu/glyclact), a genome-scale metabolic model of an organism or community that the file does not name: 13 reactions and 1 gene.
The model file names no subsystems; reactions are grouped by the subsystem or pathway that their identifiers have in BiGG, VMH, KEGG or MetaCyc, so a group may be only a fragment of its pathway.

1. Aminopeptidase  Ala His
   L alaninylhistidine + H2O → L-Alanine + L-Histidine  (cytosol)
   Genes: DPBBEEMP_03448

2. Aminopeptidase  Ala Leu
   L alaninylleucine + H2O → L-Alanine + L-Leucine  (cytosol)
   Genes: DPBBEEMP_03448

3. Hydrolysis of Leucylleucine in the small intestine for cellular uptake, EC 3.4.13
   H2O + Leucylleucine ⇌ 2 L-Leucine  (cytosol)
   Genes: DPBBEEMP_03448
   MetaNetX MNXR101050

4. Aminopeptidase  Ala Thr
   L alaninylthreonine + H2O → L-Alanine + L-Threonine  (cytosol)
   Genes: DPBBEEMP_03448

5. Aminopeptidase  Ala Trp
   L alaninyltryptophan + H2O → L-Alanine + L-Tryptophan  (cytosol)
   Genes: DPBBEEMP_03448

6. Aminopeptidase  Gly Gln
   L glycinylglutamine + H2O → L-Glutamine + Glycine  (cytosol)
   Genes: DPBBEEMP_03448

7. Aminopeptidase  Gly Glu
   L glycinylglutamate + H2O → L-Glutamate + Glycine  (cytosol)
   Genes: DPBBEEMP_03448

8. Aminopeptidase  Gly Met
   L Glycinylmethionine + H2O → Glycine + L-Methionine  (cytosol)
   Genes: DPBBEEMP_03448

9. Aminopeptidase  Gly Ser
   L glycinylserine + H2O → Glycine + L-Serine  (cytosol)
   Genes: DPBBEEMP_03448

10. Aminopeptidase  His Gly
   H2O + L histidinylglycine → Glycine + L-Histidine  (cytosol)
   Genes: DPBBEEMP_03448

11. Aminopeptidase  His His
   H2O + L histidinylhistidine → 2 L-Histidine  (cytosol)
   Genes: DPBBEEMP_03448

12. Hydrolysis of glycylycine for uptake
   Glycylglycine + H2O → 2 Glycine  (cytosol)
   Genes: DPBBEEMP_03448
   MetaNetX MNXR100345

13. Hydrolysis of glycylphenylalanine, EC 3.4.11.2
   Glycylphenylalanine + H2O → Glycine + L-Phenylalanine  (cytosol)
   Genes: DPBBEEMP_03448
   MetaNetX MNXR143145

Subsystem: Alternate Carbon and Nitrogen source, Dipeptide Metabolism